AGORA2 Staphylococcus aureus subsp aureus CIG1605: Phenylalanine metabolism
Organism: Staphylococcus aureus subsp aureus CIG1605
11 reactions and 11 genes.

1. 3-deoxy-D-arabino-heptulosonate 7-phosphate synthetase, EC 4.1.2.15
   D-Erythrose 4-phosphate + H2O + Phosphoenolpyruvate => 2-Dehydro-3-deoxy-D-arabino-heptonate 7-phosphate + phosphate  (cytosol)
   Genes: unknown gene and DH35_RS16660 and unknown gene

2. 3-dehydroquinate synthase, EC 4.2.3.4
   2-Dehydro-3-deoxy-D-arabino-heptonate 7-phosphate => 3-Dehydroquinate + phosphate  (cytosol)
   Genes: DH35_RS15060

3. 3-dehydroquinate dehydratase, irreversible, EC 4.2.1.10
   3-Dehydroquinate => 3-Dehydroshikimate + H2O  (cytosol)
   Genes: DH35_RS11210

4. shikimate dehydrogenase, EC 1.1.1.25
   3-Dehydroshikimate + H+ + NADPH <=> NADP+ + Shikimate  (cytosol)
   Genes: DH35_RS15990

5. shikimate kinase, EC 2.7.1.71
   ATP + Shikimate => ADP + H+ + Shikimate 5-phosphate  (cytosol)
   Genes: 931438.3.2323_1.peg

6. 3-phosphoshikimate 1-carboxyvinyltransferase, EC 2.5.1.19
   Phosphoenolpyruvate + Shikimate 5-phosphate <=> 5-O-(1-Carboxyvinyl)-3-phosphoshikimate + phosphate  (cytosol)
   Genes: 931438.3.2183_6.peg

7. chorismate synthase, EC 4.2.3.5
   5-O-(1-Carboxyvinyl)-3-phosphoshikimate => chorismate + phosphate  (cytosol)
   Genes: 931438.3.2185.peg

8. chorismate mutase, EC 5.4.99.5
   chorismate => Prephenate  (cytosol)
   Genes: 931438.3.2521_10.peg

9. L-arogenate:2-oxoglutarate aminotransferase, EC 2.6.1.57
   L-Arogenate + Oxaloacetate <=> L-aspartate + Prephenate  (cytosol)
   Genes: 931438.3.1300_17.peg or 931438.3.1689_21.peg

10. prephenate dehydratase, EC 4.2.1.51
   H+ + Prephenate => CO2 + H2O + keto-phenylpyruvate  (cytosol)
   Genes: 931438.3.1710_13.peg

11. Phenylalanine Transaminase, EC 2.6.1.1, 2.6.1.42, 2.6.1.5, 2.6.1.57, 2.6.1.58, 2.6.1.9
   2-Oxoglutarate + L-phenylalanine <=> L-glutamate + keto-phenylpyruvate  (cytosol)
   Genes: 931438.3.1300_17.peg or 931438.3.1689_21.peg

Genes: 931438.3.2521_10.peg, 931438.3.2185.peg, DH35_RS16660, DH35_RS15060, DH35_RS11210, 931438.3.1300_17.peg, 931438.3.1689_21.peg, 931438.3.1710_13.peg, 931438.3.2183_6.peg, DH35_RS15990, 931438.3.2323_1.peg